EMBL GEMs Halomonas campaniensis LS21: Valine, leucine, and isoleucine metabolism
Organism: Halomonas campaniensis LS21
19 reactions and 15 genes.
The model file names no subsystems; reactions are grouped by the subsystem or pathway that their identifiers have in BiGG, VMH, KEGG or MetaCyc, so a group may be only a fragment of its pathway.

- H2O + (S)-3-Hydroxyisobutyryl-CoA → Coenzyme A + H+ + 3-Hydroxy-2-methylpropanoate in the cytosol. 3-hydroxyisobutyryl-CoA hydrolase (EC 3.1.2.4), no gene assigned.
- Nicotinamide adenine dinucleotide + 3-Hydroxy-2-methylpropanoate → H+ + Nicotinamide adenine dinucleotide - reduced + (S)-Methylmalonate semialdehyde in the cytosol. 3-hydroxyisobutyrate dehydrogenase (EC 1.1.1.35), encoded by WP_038485099.1.
- H+ + 2 Pyruvate → (S)-2-Acetolactate + CO2 in the cytosol. Acetolactate synthase (EC 2.2.1.6), encoded by WP_027336791.1 and WP_038478332.1.
- (R)-2,3-Dihydroxy-3-methylbutanoate + Nicotinamide adenine dinucleotide phosphate ⇌ (S)-2-Acetolactate + H+ + Nicotinamide adenine dinucleotide phosphate - reduced in the cytosol. Ketol-acid reductoisomerase (2,3-dihydroxy-3-methylbutanoate) (EC 1.1.1.86), encoded by WP_016916053.1.
- O2 + 2 Isobutyryl-CoA → 2 H2O + 2 2-Methylprop-2-enoyl-CoA in the cytosol. Acyl CoA dehydrogenase  isobutyryl CoA (EC 1.3.99.2), no gene assigned.
- (R)-2,3-Dihydroxy-3-methylbutanoate → 3-Methyl-2-oxobutanoate + H2O in the cytosol. Dihydroxy-acid dehydratase (2,3-dihydroxy-3-methylbutanoate) (EC 4.2.1.9), encoded by WP_038477084.1 or WP_038483733.1 or WP_038486064.1.
- 3-Methyl-2-oxobutanoate + Acetyl-CoA + H2O → 3-Carboxy-3-hydroxy-4-methylpentanoate + Coenzyme A + H+ in the cytosol. 2-isopropylmalate synthase (EC 2.3.3.13), encoded by WP_038477696.1 or WP_038485648.1.
- 2-Isopropylmaleate + H2O ⇌ 3-Carboxy-3-hydroxy-4-methylpentanoate in the cytosol. 2-isopropylmalate hydratase (EC 4.2.1.33), encoded by WP_038483701.1 and WP_038483703.1.
- 2-Oxoglutarate + L-Valine ⇌ 3-Methyl-2-oxobutanoate + L-Glutamate in the cytosol. Valine transaminase (EC 2.6.1.6), encoded by WP_038481285.1 or WP_038481525.1.
- 2-Oxoglutarate + L-Isoleucine ⇌ (S)-3-Methyl-2-oxopentanoate + L-Glutamate in the cytosol. Isoleucine transaminase (EC 2.6.1.42), encoded by WP_038481285.1 or WP_038481525.1.
- 2-Oxoglutarate + L-Leucine ⇌ 4-Methyl-2-oxopentanoate + L-Glutamate in the cytosol. Leucine transaminase (EC 2.6.1.67), encoded by WP_038481285.1.
- 4-Methyl-2-oxopentanoate + L-Glutamate → 2-Oxoglutarate + L-Leucine in the cytosol. Leucine transaminase (irreversible) (EC 2.6.1.67), encoded by WP_038481525.1.
- 3-Carboxy-2-hydroxy-4-methylpentanoate + Nicotinamide adenine dinucleotide → 3-Carboxy-4-methyl-2-oxopentanoate + H+ + Nicotinamide adenine dinucleotide - reduced in the cytosol. 3-isopropylmalate dehydrogenase (EC 1.1.1.85), encoded by WP_038483705.1.
- 3-Carboxy-4-methyl-2-oxopentanoate + H+ → 4-Methyl-2-oxopentanoate + CO2 in the cytosol. 2-Oxo-4-methyl-3-carboxypentanoate decarboxylation (EC 1.1.1.85), spontaneous (no gene).
- 3-Carboxy-2-hydroxy-4-methylpentanoate ⇌ 2-Isopropylmaleate + H2O in the cytosol. 3-isopropylmalate dehydratase (EC 4.2.1.33), encoded by WP_038483701.1 and WP_038483703.1.
- L-Threonine → 2-Oxobutanoate + Ammonium in the cytosol. L-threonine deaminase (EC 4.3.1.19), encoded by WP_038479987.1.
- 2-Oxobutanoate + H+ + Pyruvate → (S)-2-Aceto-2-hydroxybutanoate + CO2 in the cytosol. 2-aceto-2-hydroxybutanoate synthase (EC 2.2.1.6), encoded by WP_027336791.1 and WP_038478332.1.
- (S)-2-Aceto-2-hydroxybutanoate + H+ + Nicotinamide adenine dinucleotide phosphate - reduced ⇌ (R)-2,3-Dihydroxy-3-methylpentanoate + Nicotinamide adenine dinucleotide phosphate in the cytosol. Ketol-acid reductoisomerase (2-Acetolactate) (EC 1.1.1.86), encoded by WP_016916053.1.
- (R)-2,3-Dihydroxy-3-methylpentanoate → (S)-3-Methyl-2-oxopentanoate + H2O in the cytosol. Dihydroxy-acid dehydratase (2,3-dihydroxy-3-methylpentanoate) (EC 4.2.1.9), encoded by WP_038477084.1 or WP_038483733.1 or WP_038486064.1.